Cardiolipin Biosynthesis CL(18:0/18:0/16:1(9Z)/18:1(11Z)) (SMP0078211, PW079227)

Organism: Bos taurus
Category: Metabolite Pathway / Metabolic
Propagated by homology from SMP0028013

Reactions and transport
1. NADH + Dihydroxyacetone phosphate + Hydrogen Ion => NAD + Glycerol 3-phosphate; catalysed by Glycerol-3-phosphate dehydrogenase [NAD(+)], cytoplasmic (GPD1)
2. Stearoyl-CoA + Glycerol 3-phosphate => Coenzyme A + LPA(18:0/0:0); catalysed by Dihydroxyacetone phosphate acyltransferase (GNPAT)
3. Stearoyl-CoA + LPA(18:0/0:0) => Coenzyme A + PA(18:0/18:0); catalysed by 1-acyl-sn-glycerol-3-phosphate acyltransferase delta (AGPAT4)
4. Transport: PA(18:0/18:0) [Mitochondrial Outer Membrane] => PA(18:0/18:0) [Mitochondrial Inner Membrane]
5. Cytidine triphosphate + PA(18:0/18:0) => Pyrophosphate + CDP-DG(18:0/18:0); catalysed by Phosphatidate cytidylyltransferase 2 (CDS2); EC 2.7.7.41
6. CDP-DG(18:0/18:0) + Glycerol 3-phosphate => Cytidine monophosphate + PGP(18:0/18:0); catalysed by CDP-diacylglycerol--glycerol-3-phosphate 3-phosphatidyltransferase, mitochondrial (PGS1); EC 2.7.8.5
7. Water + PGP(18:0/18:0) => PG(18:0/18:0) + Phosphate; catalysed by Protein tyrosine phosphatase, mitochondrial 1 (PTPMT1)
8. PG(18:0/18:0) + CDP-DG(16:1(9Z)/18:1(11Z)) => Cytidine monophosphate + CL(18:0/18:0/16:1(9Z)/18:1(11Z)); catalysed by CRLS1 protein (CRLS1)

Linked pathways
Glycolysis via Dihydroxyacetone phosphate

Proteins
Glycerol-3-phosphate dehydrogenase [NAD(+)], cytoplasmic (GPD1, Q5EA88); Phosphatidate cytidylyltransferase 2 (CDS2, A0JNC1); Dihydroxyacetone phosphate acyltransferase (GNPAT, A4IF87); CDP-diacylglycerol--glycerol-3-phosphate 3-phosphatidyltransferase, mitochondrial (PGS1, Q2KJ28); CRLS1 protein (CRLS1, A5PJS7); Protein tyrosine phosphatase, mitochondrial 1 (PTPMT1, Q2NKZ7); 1-acyl-sn-glycerol-3-phosphate acyltransferase delta (AGPAT4, Q5E9R2)

Metabolites
CDP-DG(16:1(9Z)/18:1(11Z)); CDP-DG(18:0/18:0); CL(18:0/18:0/16:1(9Z)/18:1(11Z)); Coenzyme A; Cytidine monophosphate; Cytidine triphosphate; Dihydroxyacetone phosphate; Glycerol 3-phosphate; Hydrogen Ion; LPA(18:0/0:0); NAD; NADH; PA(18:0/18:0); PG(18:0/18:0); PGP(18:0/18:0); Phosphate; Pyrophosphate; Stearoyl-CoA; Water

Description
Cardiolipin (CL) is an important component of the inner mitochondrial membrane where it constitutes about 20% of the total lipid composition. It is essential for the optimal function of numerous enzymes that are involved in mitochondrial energy metabolism. (Wikipedia) Cardiolipin biosynthesis occurs mainly in the mitochondria, but there also exists an alternative synthesis route for CDP-diacylglycerol that takes place in the endoplasmic reticulum. This second route may supplement this pathway. All membrane-localized enzymes are coloured dark green in the image. First, dihydroxyacetone phosphate (or glycerone phosphate) from glycolysis is used by the cytosolic enzyme glycerol-3-phosphate dehydrogenase [NAD(+)] to synthesize sn-glycerol 3-phosphate. Second, the mitochondrial outer membrane enzyme glycerol-3-phosphate acyltransferase esterifies an acyl-group to the sn-1 position of sn-glycerol 3-phosphate to form 1-acyl-sn-glycerol 3-phosphate (lysophosphatidic acid or LPA). Third, the enzyme 1-acyl-sn-glycerol-3-phosphate acyltransferase converts LPA into phosphatidic acid (PA or 1,2-diacyl-sn-glycerol 3-phosphate) by esterifying an acyl-group to the sn-2 position of the glycerol backbone. PA is then transferred to the inner mitochondrial membrane to continue cardiolipin synthesis. Fourth, magnesium-dependent phosphatidate cytidylyltransferase catalyzes the conversion of PA into CDP-diacylglycerol. Fifth, CDP-diacylglycerol--glycerol-3-phosphate 3-phosphatidyltransferase synthesizes phosphatidylglycerophosphate (PGP). Sixth, phosphatidylglycerophosphatase and protein-tyrosine phosphatase dephosphorylates PGP to form phosphatidylglycerol (PG). Last, cardiolipin synthase catalyzes the synthesis of cardiolipin by transferring a phosphatidyl group from a second CDP-diacylglycerol to PG. It requires a divalent metal cation cofactor.

References
PMID 22409430, PMID 16305752, PMID 19393038